# Cardiolipin Biosynthesis CL(8:0/18:0/20:0/i-24:0) (PW325501)

Organism: Mus musculus
Category: Metabolic
Propagated by homology from PW241224

## Reactions among these elements
1. Dihydroxyacetone phosphate + NADH => Glycerol 3-phosphate + NAD; enzyme: Glycerol-3-phosphate dehydrogenase [NAD(+)], cytoplasmic (Gpd1)
2. Octanoyl-CoA + Glycerol 3-phosphate => Coenzyme A + LysoPA(8:0/0:0); enzyme: Glycerol-3-phosphate acyltransferase (Gpam)
3. LysoPA(8:0/0:0) + Stearoyl-CoA => Coenzyme A + PA(8:0/18:0); enzyme: 1-Acyl-sn-glycerol-3-phosphate acyltransferase epsilon

## Proteins
Glycerol-3-phosphate dehydrogenase [NAD(+)], cytoplasmic (Gpd1, P13707); Glycerol-3-phosphate dehydrogenase [NAD(+)], cytoplasmic (Gpd1, Q5DTS5); 1-Acyl-sn-glycerol-3-phosphate acyltransferase epsilon (Agpat5, Q9D1E8); 1-acyl-sn-glycerol-3-phosphate acyltransferase epsilon (Agpat5, Q8CGN6); Phosphatidate cytidylyltransferase 2 (Cds2, Q99L43); Phosphatidate cytidylyltransferase 2 (Cds2, Q6NSU1); CDP-diacylglycerol--glycerol-3-phosphate 3-phosphatidyltransferase, mitochondrial (Pgs1, Q8BHF7); CDP-diacylglycerol--glycerol-3-phosphate 3-phosphatidyltransferase, mitochondrial (Pgs1, Q8R4R7); Phosphatidylglycerophosphatase and protein-tyrosine phosphatase 1 (Ptpmt1, Q66GT5); Phosphatidylglycerophosphatase and protein-tyrosine phosphatase 1 (Ptpmt1, Q9D622); Glycerol-3-phosphate acyltransferase; Cardiolipin synthase

## Genes in the diagram
Gpam, Crls1

## Metabolites
Coenzyme A; Cytidine monophosphate; Cytidine triphosphate; Dihydroxyacetone phosphate; Glycerol 3-phosphate; Hydrogen Ion; LysoPA(8:0/0:0); NAD; NADH; Octanoyl-CoA; PA(8:0/18:0); PG(16:0/16:0); Phosphate; Pyrophosphate; Stearoyl-CoA; Water

## Summary
Cardiolipin (CL) is an important component of the inner mitochondrial membrane where it constitutes about 20% of the total lipid composition. It is essential for the optimal function of numerous enzymes that are involved in mitochondrial energy metabolism (Wikipedia). Cardiolipin biosynthesis occurs mainly in the mitochondria, but there also exists an alternative synthesis route for CDP-diacylglycerol that takes place in the endoplasmic reticulum. This second route may supplement this pathway. All membrane-localized enzymes are coloured dark green in the image. First, dihydroxyacetone phosphate (or glycerone phosphate) from glycolysis is used by the cytosolic enzyme glycerol-3-phosphate dehydrogenase [NAD(+)] to synthesize sn-glycerol 3-phosphate. Second, the mitochondrial outer membrane enzyme glycerol-3-phosphate acyltransferase esterifies an acyl-group to the sn-1 position of sn-glycerol 3-phosphate to form 1-acyl-sn-glycerol 3-phosphate (lysophosphatidic acid or LPA). Third, the enzyme 1-acyl-sn-glycerol-3-phosphate acyltransferase converts LPA into phosphatidic acid (PA or 1,2-diacyl-sn-glycerol 3-phosphate) by esterifying an acyl-group to the sn-2 position of the glycerol backbone. PA is then transferred to the inner mitochondrial membrane to continue cardiolipin synthesis. Fourth, magnesium-dependent phosphatidate cytidylyltransferase catalyzes the conversion of PA into CDP-diacylglycerol. Fifth, CDP-diacylglycerol--glycerol-3-phosphate 3-phosphatidyltransferase synthesizes phosphatidylglycerophosphate (PGP). Sixth, phosphatidylglycerophosphatase and protein-tyrosine phosphatase dephosphorylates PGP to form phosphatidylglycerol (PG). Last, cardiolipin synthase catalyzes the synthesis of cardiolipin by transferring a phosphatidyl group from a second CDP-diacylglycerol to PG. It requires a divalent metal cation cofactor.